Cardiolipin Biosynthesis CL(i-14:0/i-15:0/a-25:0/a-17:0) (SMP0062712, PW063667)

Organism: Homo sapiens
Category: Disease

Summary:
Cardiolipin (CL) is an important component of the inner mitochondrial membrane where it constitutes about 20% of the total lipid composition. It is essential for the optimal function of numerous enzymes that are involved in mitochondrial energy metabolism. (Wikipedia) Cardiolipin biosynthesis occurs mainly in the mitochondria, but there also exists an alternative synthesis route for CDP-diacylglycerol that takes place in the endoplasmic reticulum. This second route may supplement this pathway. All membrane-localized enzymes are coloured dark green in the image. First, dihydroxyacetone phosphate (or glycerone phosphate) from glycolysis is used by the cytosolic enzyme glycerol-3-phosphate dehydrogenase [NAD(+)] to synthesize sn-glycerol 3-phosphate. Second, the mitochondrial outer membrane enzyme glycerol-3-phosphate acyltransferase esterifies an acyl-group to the sn-1 position of sn-glycerol 3-phosphate to form 1-acyl-sn-glycerol 3-phosphate (lysophosphatidic acid or LPA). Third, the enzyme 1-acyl-sn-glycerol-3-phosphate acyltransferase converts LPA into phosphatidic acid (PA or 1,2-diacyl-sn-glycerol 3-phosphate) by esterifying an acyl-group to the sn-2 position of the glycerol backbone. PA is then transferred to the inner mitochondrial membrane to continue cardiolipin synthesis. Fourth, magnesium-dependent phosphatidate cytidylyltransferase catalyzes the conversion of PA into CDP-diacylglycerol. Fifth, CDP-diacylglycerol--glycerol-3-phosphate 3-phosphatidyltransferase synthesizes phosphatidylglycerophosphate (PGP). Sixth, phosphatidylglycerophosphatase and protein-tyrosine phosphatase dephosphorylates PGP to form phosphatidylglycerol (PG). Last, cardiolipin synthase catalyzes the synthesis of cardiolipin by transferring a phosphatidyl group from a second CDP-diacylglycerol to PG. It requires a divalent metal cation cofactor. Newly synthesized cardiolipins undergo remodeling, a process carried out by the enzyme tafazzin. A mutated tafazzin gene disrupts this post-synthetic remodeling and causes Barth syndrome (BTHS), an X-linked human disease (PMID: 16973164). BTHS patients seem to lack acyl specificity and consequently, many potential cardiolipin species can exist (PMID: 16226238).

Reactions:
1. NADH + Dihydroxyacetone phosphate + Hydrogen Ion => NAD + Glycerol 3-phosphate; catalysed by Glycerol-3-phosphate dehydrogenase [NAD(+)], cytoplasmic (GPD1)
2. Isotetradecanoyl-CoA + Glycerol 3-phosphate => Coenzyme A + LPA(i-14:0/0:0); catalysed by Glycerol-3-phosphate acyltransferase 1, mitochondrial (GPAM)
3. LPA(i-14:0/0:0) + Isopentadecanoyl-CoA => Coenzyme A + PA(i-14:0/i-15:0); catalysed by 1-acyl-sn-glycerol-3-phosphate acyltransferase epsilon (AGPAT5)
4. Cytidine triphosphate + PA(i-14:0/i-15:0) => CDP-DG(i-14:0/i-15:0) + Pyrophosphate; catalysed by Phosphatidate cytidylyltransferase 2 (CDS2); EC 2.7.7.41
5. CDP-DG(i-14:0/i-15:0) + Glycerol 3-phosphate => PGP(i-14:0/i-15:0) + Cytidine monophosphate; catalysed by CDP-diacylglycerol--glycerol-3-phosphate 3-phosphatidyltransferase, mitochondrial (PGS1); EC 2.7.8.5
6. PGP(i-14:0/i-15:0) + Water => PG(i-14:0/i-15:0) + Phosphate; catalysed by Phosphatidylglycerophosphatase and protein-tyrosine phosphatase 1 (PTPMT1)
7. PG(i-14:0/i-15:0) + CDP-DG(a-25:0/a-17:0) => Cytidine monophosphate + CL(i-14:0/i-15:0/a-25:0/a-17:0); catalysed by Cardiolipin synthase (CRLS1)

Linked pathways:
Glycolysis via Dihydroxyacetone phosphate

Proteins:
Phosphatidate cytidylyltransferase 2 (CDS2, O95674); Cardiolipin synthase (CRLS1, Q9UJA2); CDP-diacylglycerol--glycerol-3-phosphate 3-phosphatidyltransferase, mitochondrial (PGS1, Q32NB8); Glycerol-3-phosphate acyltransferase 1, mitochondrial (GPAM, Q9HCL2); Glycerol-3-phosphate dehydrogenase [NAD(+)], cytoplasmic (GPD1, P21695); Phosphatidylglycerophosphatase and protein-tyrosine phosphatase 1 (PTPMT1, Q8WUK0); 1-acyl-sn-glycerol-3-phosphate acyltransferase epsilon (AGPAT5, Q9NUQ2)

Metabolites:
CDP-DG(a-25:0/a-17:0); CDP-DG(i-14:0/i-15:0); CL(i-14:0/i-15:0/a-25:0/a-17:0); Coenzyme A; Cytidine monophosphate; Cytidine triphosphate; Dihydroxyacetone phosphate; Glycerol 3-phosphate; Hydrogen Ion; Isopentadecanoyl-CoA; Isotetradecanoyl-CoA; LPA(i-14:0/0:0); NAD; NADH; PA(i-14:0/i-15:0); PG(i-14:0/i-15:0); PGP(i-14:0/i-15:0); Phosphate; Pyrophosphate; Water

References:
PMID 16678169, PMID 21173190, PMID 22409430, PMID 18238778, PMID 16460752, PMID 24549054, PMID 7772607, PMID 14702039, PMID 17974005